One subsystem of AGORA2 Staphylococcus aureus M2, a genome-scale metabolic model of Staphylococcus aureus M2, version 2.01: 32 reactions and 32 genes.

1. 6-phospho-beta-glucosidase, EC 3.2.1.86
   H2O + Salicin 6-phosphate => 2-(Hydroxymethyl)phenol + D-Glucose 6-phosphate  (cytosol)
   Genes: C679_RS0107355 or C679_RS0105955
   MetaNetX MNXR68225

2. alpha-D-Glucose 6-phosphate ketol-isomerase, EC 5.3.1.9
   D-Glucose 6-phosphate <=> beta-D-glucose 6-phosphate  (cytosol)
   Genes: C679_RS0108695
   MetaNetX MNXR69084

3. beta-D-Glucose 6-phosphate ketol-isomerase, EC 5.3.1.9
   beta-D-glucose 6-phosphate <=> D-Fructose 6-phosphate  (cytosol)
   Genes: C679_RS0108695
   MetaNetX MNXR82946

4. Phosphofructokinase, EC 2.7.1.11
   ATP + D-Fructose 6-phosphate => ADP + D-Fructose 1,6-bisphosphate + H+  (cytosol)
   Genes: 1233245.3.274_22.peg
   MetaNetX MNXR102507

5. Fructose-Bisphosphate Aldolase, EC 4.1.2.13
   D-Fructose 1,6-bisphosphate <=> Dihydroxyacetone phosphate + Glyceraldehyde 3-phosphate  (cytosol)
   Genes: 1233245.3.1264_4.peg or 1233245.3.1383_5.peg
   Rhea 14732; KEGG R01068; MetaNetX MNXR99459

6. Triose-Phosphate Isomerase, EC 5.3.1.1
   Dihydroxyacetone phosphate <=> Glyceraldehyde 3-phosphate  (cytosol)
   Genes: 1233245.3.1794_45.peg
   KEGG R01015; MetaNetX MNXR104918

7. Glyceraldehyde-3-Phosphate Dehydrogenase, EC 1.2.1.12, 1.2.1.59
   Glyceraldehyde 3-phosphate + NAD+ + phosphate <=> 3-Phospho-D-glyceroyl phosphate + H+ + NADH  (cytosol)
   Rhea 10303; KEGG R01061; MetaNetX MNXR100040

8. Acylphosphatase, EC 3.6.1.7
   3-Phospho-D-glyceroyl phosphate + H2O => 3-Phospho-D-glycerate + H+ + phosphate  (cytosol)
   Genes: C679_RS0106320
   KEGG R01515; MetaNetX MNXR95410

9. Phosphoglycerate Kinase, EC 2.7.2.3
   3-Phospho-D-glycerate + ATP <=> 3-Phospho-D-glyceroyl phosphate + ADP  (cytosol)
   Genes: 1233245.3.1793_30.peg
   Rhea 14804; KEGG R01512; MetaNetX MNXR102538

10. Phosphoglycerate Mutase, EC 5.4.2.1, 5.4.2.11, 5.4.2.12
   D-Glycerate 2-phosphate <=> 3-Phospho-D-glycerate  (cytosol)
   Genes: 1233245.3.1795_34.peg or 1233245.3.28_33.peg
   Rhea 15904; KEGG R01518; MetaNetX MNXR102547

11. Fructose-Bisphosphatase, EC 3.1.3.11
   D-Fructose 1,6-bisphosphate + H2O => D-Fructose 6-phosphate + phosphate  (cytosol)
   Genes: 1233245.3.836_9.peg
   MetaNetX MNXR99465

12. Glucose-6-Phosphate Isomerase, EC 5.3.1.9
   D-Glucose 6-phosphate <=> D-Fructose 6-phosphate  (cytosol)
   Genes: 1233245.3.1601_27.peg
   MetaNetX MNXR102535

13. Phosphoglucomutase, EC 5.4.2.2, 5.4.2.5, 5.4.2.8
   D-Glucose 1-phosphate <=> D-Glucose 6-phosphate  (cytosol)
   KEGG R08639; MetaNetX MNXR102548

14. Salicin 6 phosphate glucohydrolase, EC 3.2.1.86
   H2O + Salicin 6-phosphate => 2-(Hydroxymethyl)phenol + beta-D-glucose 6-phosphate  (cytosol)
   Genes: C679_RS0107355 or C679_RS0105955
   MetaNetX MNXR54928

15. Arbutin 6-phosphate glucohydrolase, EC 3.2.1.86
   Arbutin 6-phosphate + H2O => D-Glucose 6-phosphate + Hydroquinone  (cytosol)
   Genes: C679_RS0105955 or C679_RS0107355
   MetaNetX MNXR80352

16. Arbutin 6-phosphate glucohydrolase, EC 3.2.1.86
   Arbutin 6-phosphate + H2O => beta-D-glucose 6-phosphate + Hydroquinone  (cytosol)
   Genes: C679_RS0107355 or C679_RS0105955
   MetaNetX MNXR79708

17. alcohol dehydrogenase (ethanol), EC 1.1.1.1, 1.1.1.71
   Ethanol + NAD+ <=> Acetaldehyde + H+ + NADH  (cytosol)
   Genes: C679_RS0109230 or C679_RS0113710
   Rhea 25293; KEGG R00754; MetaNetX MNXR95725

18. Aldehyde Dehydrogenase (Acetaldehyde, NAD), EC 1.2.1.3, 1.2.1.5
   Acetaldehyde + H2O + NAD+ => Acetate + 2 H+ + NADH  (cytosol)
   Genes: C679_RS0104835 or C679_RS0107495
   Rhea 25297; KEGG R00710; MetaNetX MNXR95749

19. Acetyl Coenzyme A Synthetase, EC 6.2.1.1
   Acetate + ATP + CoA => Acetyl-CoA + AMP + Diphosphate  (cytosol)
   Genes: C679_RS0101730
   Rhea 23179; KEGG R00235; MetaNetX MNXR95413

20. pyruvate dehydrogenase (dihydrolipoamide) reversible, EC 2.3.1.12
   S-Acetyldihydrolipoamide + CoA <=> Acetyl-CoA + dihydrolipoamide  (cytosol)
   Genes: C679_RS0100360
   MetaNetX MNXR55828

21. pyruvate dehydrogenase (dihydrolipoamide dehydrogenase), EC 1.8.1.4
   dihydrolipoamide + NAD+ => H+ + lipoamide + NADH  (cytosol)
   Genes: C679_RS0110745 or C679_RS0100365 or C679_RS0111655
   MetaNetX MNXR55548

22. Thiamin diphosphate carboxylase
   Acetaldehyde + Thiamine diphosphate <=> Hydroxy ethyl Thiamin diphosphate  (cytosol)
   Genes: C679_RS0113515
   MetaNetX MNXR73687

23. aldehyde dehydrogenase D glyceraldehyde NAD
   D-Glyceraldehyde + H2O + NAD+ => D-glycerate + 2 H+ + NADH  (cytosol)
   Genes: C679_RS0107495 or C679_RS0104835

24. 6-phospho-beta-glucosidase, EC 3.2.1.86
   6-Phospho-beta-D-glucosyl-(1,4)-D-glucose + H2O => D-Glucose 6-phosphate + D-glucose  (cytosol)
   Genes: C679_RS0107355 or C679_RS0105955
   MetaNetX MNXR93692

25. aldose 1-epimerase (glucose), reversible, EC 5.1.3.3
   beta D-glucose <=> D-glucose  (cytosol)
   Genes: C679_RS0105375
   MetaNetX MNXR93728

26. Hexokinase (D-Glucose:ATP), EC 2.7.1.1, 2.7.1.2
   ATP + D-glucose => ADP + D-Glucose 6-phosphate + H+  (cytosol)
   Genes: C679_RS0110890
   Rhea 17828; KEGG R00299; MetaNetX MNXR100612

27. Enolase, EC 4.2.1.11
   D-Glycerate 2-phosphate <=> H2O + Phosphoenolpyruvate  (cytosol)
   Genes: 1233245.3.1796_3.peg
   Rhea 10167; KEGG R00658; MetaNetX MNXR97932

28. Pyruvate Kinase, EC 2.7.1.40
   ADP + H+ + Phosphoenolpyruvate => ATP + Pyruvate  (cytosol)
   Genes: 1233245.3.273_36.peg
   Rhea 18160; KEGG R00200; MetaNetX MNXR103371

29. L-Lactate Dehydrogenase, EC 1.1.1.27
   L-lactate + NAD+ <=> H+ + NADH + Pyruvate  (cytosol)
   Genes: C679_RS0106930 or C679_RS0112075
   Rhea 23447; KEGG R00703; MetaNetX MNXR101040

30. fructose-1-phosphate kinase, EC 2.7.1.56
   ATP + D-Fructose 1-phosphate => ADP + D-Fructose 1,6-bisphosphate + H+  (cytosol)
   Genes: C679_RS0103730 and C679_RS0112550
   MetaNetX MNXR2301

31. ATPD-glucose 6-phosphotransferase, EC 2.7.1.1
   ATP + beta D-glucose => ADP + beta-D-glucose 6-phosphate + H+  (cytosol)
   Genes: C679_RS0110890
   MetaNetX MNXR5673

32. Phosphofructokinase, EC 2.7.1.11
   ATP + D-Tagatose 6-phosphate => ADP + H+ + D-Tagatose 1,6-biphosphate  (cytosol)
   Genes: (C679_RS0103730 and C679_RS0112550) or C679_RS0101540
   MetaNetX MNXR4173

Subsystem: Glycolysis/gluconeogenesis